One subsystem of KBase model GCF_001421015.1, a genome-scale metabolic model of Paenibacillus bovis: 3 reactions and 1 gene.
The model file names no subsystems; reactions are grouped by the subsystem or pathway that their identifiers have in BiGG, VMH, KEGG or MetaCyc, so a group may be only a fragment of its pathway.

reaction | equation | compartment | EC | gene rule | PMID
Geranylgeranyl-diphosphate:geranylgeranyl-diphosphate geranylgeranyltransferase | 2 Geranylgeranyl diphosphate -> PPi + H+ + Prephytoene diphosphate | cytosol | 2.5.1.32, 2.5.1.99 | AR543_RS22760 | -
prephytoene diphosphate:geranylgeranyl-diphosphate geranylgeranyltransferase | Prephytoene diphosphate -> PPi + H+ + 15-cis-Phytoene | cytosol | 2.5.1.32 | AR543_RS22760 | -
prephytoene diphosphate:geranylgeranyl-diphosphate geranylgeranyltransferase | Prephytoene diphosphate -> PPi + H+ + Phytoene | cytosol | 2.5.1.32 | AR543_RS22760 | -

Subsystem: Carotenoid biosynthesis